AGORA2 Vibrio parahaemolyticus AQ3810: NAD metabolism
Organism: Vibrio parahaemolyticus AQ3810
18 reactions and 25 genes.

- L-aspartate + H2O + O2 -> Hydrogen peroxide + Ammonium + Oxaloacetate in the cytosol. L-aspartate oxidase (EC 1.4.3.16), encoded by WP_021450035.1 or D030_RS09755. MetaNetX MNXR81763.
- L-aspartate + Fumarate -> H+ + Iminoaspartate + Succinate in the cytosol. L-aspartate oxidase (EC 1.4.3.16), no gene assigned.
- Dihydroxyacetone phosphate + Iminoaspartate -> 2 H2O + phosphate + quinolinate(2-) in the cytosol. quinolinate synthase (EC 4.1.99.-), encoded by D030_RS05185 or WP_005459805.1. MetaNetX MNXR84092.
- L-aspartate + O2 -> Hydrogen peroxide + H+ + Iminoaspartate in the cytosol. L-aspartate oxidase (EC 1.4.3.16), encoded by WP_021450035.1 or D030_RS09755. MetaNetX MNXR81767.
- ATP + NAD+ -> ADP + H+ + NADP+ in the cytosol. NAD Kinase (EC 2.7.1.23), no gene assigned. Rhea 18632; KEGG R00104; MetaNetX MNXR101882.
- ATP + H+ + NMN -> NAD+ + Diphosphate in the cytosol. nicotinamide-nucleotide adenylyltransferase (EC 2.7.7.1, 2.7.7.18), encoded by D030_RS01360. Rhea 21363; KEGG R00137; MetaNetX MNXR95841.
- ADP + H+ + NMN -> ATP + N-Ribosylnicotinamide in the cytosol. NMN phosphatase (EC 3.1.3.2), encoded by D030_RS15620. MetaNetX MNXR4644.
- phosphate + N-Ribosylnicotinamide <-> H+ + Nicotinamide + alpha-D-Ribose 1-phosphate in the cytosol. Purine-Nucleoside Phosphorylase (EC 2.4.2.-, 2.4.2.1), encoded by (D030_RS18875 or D030_RS12485) or D030_RS23440 or (WP_005466998.1 or WP_005462930.1 or WP_005456104.1). KEGG R02294; MetaNetX MNXR103048.
- H2O + Nicotinamide -> Nicotinate + Ammonium in the cytosol. nicotinamidase (EC 3.5.1.19), encoded by D030_RS00860. MetaNetX MNXR83458.
- H+ + Nicotinate + 5-Phospho-alpha-D-ribose 1-diphosphate -> Nicotinate D-ribonucleotide + Diphosphate in the cytosol. NAPRTase (EC 2.4.2.11), encoded by WP_031842115.1 or D030_RS00870. MetaNetX MNXR101910.
- ATP + H+ + Nicotinate D-ribonucleotide -> Deamino-NAD+ + Diphosphate in the cytosol. Nicotinate-Nucleotide Adenylyltransferase (EC 2.7.7.1, 2.7.7.18), encoded by D030_RS01360 or D030_RS01360. Rhea 22863; KEGG R03005; MetaNetX MNXR101978.
- ATP + Deamino-NAD+ + Ammonium -> AMP + H+ + NAD+ + Diphosphate in the cytosol. NAD synthase (nh3) (EC 6.3.1.5, 6.3.5.1), encoded by D030_RS01355 or WP_031843613.1. Rhea 21191; KEGG R00189; MetaNetX MNXR101897.
- ATP + Deamino-NAD+ + L-glutamine + H2O -> AMP + L-glutamate + H+ + NAD+ + Diphosphate in the cytosol. NAD Synthase (Glutamine-Hydrolysing) (EC 6.3.5.1), encoded by WP_031843613.1. Rhea 24387; KEGG R00257; MetaNetX MNXR97678.
- 5,6-Dimethylbenzimidazole + Nicotinate D-ribonucleotide -> N1-(5-Phospho-alpha-D-ribosyl)-5,6-dimethylbenzimidazole + H+ + Nicotinate in the cytosol. Nicotinate-nucleotide dimethylbenzimidazole phosphoribosyltransferase (EC 2.4.2.21), encoded by WP_005454811.1 or D030_RS06540. MetaNetX MNXR3837.
- H+ + Nicotinate + alpha-D-Ribose 1-phosphate <-> Nicotinate D-ribonucleoside + phosphate in the cytosol. nucleotide phosphatase (EC 2.4.2.1), encoded by (D030_RS18875 or D030_RS12485) or (WP_005456104.1 or WP_005462930.1 or WP_005466998.1). MetaNetX MNXR3856.
- H2O + Nicotinate D-ribonucleotide -> Nicotinate D-ribonucleoside + phosphate in the cytosol. Nicotinate D-Ribonucleotide Phosphohydrolase (EC 3.1.3.-, 3.1.3.5), encoded by D030_RS11200 or D030_RS00795 or D030_RS05975. Rhea 30938; KEGG R03346; MetaNetX MNXR102027.
- H2O + NMN <-> Ammonium + Nicotinate D-ribonucleotide in the cytosol. Nicotinamide-D-Ribonucleotide Amidohydrolase (EC 3.5.1.42), encoded by D030_RS04935. MetaNetX MNXR83456.
- NAD+ + NADPH <-> NADH + NADP+ in the cytosol. NAD(P) transhydrogenase (B-specific) (EC 1.6.1.1), encoded by WP_005460367.1 or D030_RS11050. MetaNetX MNXR3771.